Pathway: Metabolic pathways - Neisseria sicca (part 2 of 6)
KEGG pathway nsc01100
Organism: Neisseria sicca (Prokaryotes > Bacteria > Betaproteobacteria > Neisseria)
The steps and any description are KEGG's general ones. This genome's genes are matched to them by orthology.

Pimeloyl-ACP biosynthesis, BioC-BioH pathway, malonyl-ACP => pimeloyl-ACP (module M00572, complete in this genome)
1. Malonyl-[acyl-carrier protein] <=> Malonyl-[acp] methyl ester. S-Adenosyl-L-methionine + Malonyl-[acyl-carrier protein] <=> S-Adenosyl-L-homocysteine + Malonyl-[acp] methyl ester (R09543, EC 2.1.1.197). Catalysed by malonyl-CoA O-methyltransferase: J7445_10075.
2. Malonyl-[acp] methyl ester <=> 3-Ketoglutaryl-[acp] methyl ester. Malonyl-[acp] methyl ester + Malonyl-[acyl-carrier protein] <=> 3-Ketoglutaryl-[acp] methyl ester + CO2 + Acyl-carrier protein (R10115, EC 2.3.1.179). Catalysed by 3-oxoacyl-[acyl-carrier-protein] synthase II: fabF.
3. 3-Ketoglutaryl-[acp] methyl ester <=> 3-Hydroxyglutaryl-[acp] methyl ester. 3-Ketoglutaryl-[acp] methyl ester + NADPH + H+ <=> 3-Hydroxyglutaryl-[acp] methyl ester + NADP+ (R10116, EC 1.1.1.100). Catalysed by 3-oxoacyl-[acyl-carrier protein] reductase: fabG.
4. 3-Hydroxyglutaryl-[acp] methyl ester <=> Enoylglutaryl-[acp] methyl ester. 3-Hydroxyglutaryl-[acp] methyl ester <=> Enoylglutaryl-[acp] methyl ester + H2O (R10117, EC 4.2.1.59). Catalysed by 3-hydroxyacyl-[acyl-carrier-protein] dehydratase: fabZ.
5. Enoylglutaryl-[acp] methyl ester <=> Glutaryl-[acp] methyl ester. Enoylglutaryl-[acp] methyl ester + NADPH + H+ <=> Glutaryl-[acp] methyl ester + NADP+ (R10118, EC 1.3.1.10). Catalysed by enoyl-[acyl-carrier protein] reductase I: fabI.
6. Glutaryl-[acp] methyl ester <=> 3-Ketopimeloyl-[acp] methyl ester. Glutaryl-[acp] methyl ester + Malonyl-[acyl-carrier protein] <=> 3-Ketopimeloyl-[acp] methyl ester + CO2 + Acyl-carrier protein (R10119, EC 2.3.1.179). Catalysed by 3-oxoacyl-[acyl-carrier-protein] synthase II: fabF.
7. 3-Ketopimeloyl-[acp] methyl ester <=> 3-Hydroxypimeloyl-[acp] methyl ester. 3-Ketopimeloyl-[acp] methyl ester + NADPH + H+ <=> 3-Hydroxypimeloyl-[acp] methyl ester + NADP+ (R10120, EC 1.1.1.100). Catalysed by 3-oxoacyl-[acyl-carrier protein] reductase: fabG.
8. 3-Hydroxypimeloyl-[acp] methyl ester <=> Enoylpimeloyl-[acp] methyl ester. 3-Hydroxypimeloyl-[acp] methyl ester <=> Enoylpimeloyl-[acp] methyl ester + H2O (R10121, EC 4.2.1.59). Catalysed by 3-hydroxyacyl-[acyl-carrier-protein] dehydratase: fabZ.
9. Enoylpimeloyl-[acp] methyl ester <=> Pimeloyl-[acyl-carrier protein] methyl ester. Enoylpimeloyl-[acp] methyl ester + NADPH + H+ <=> Pimeloyl-[acyl-carrier protein] methyl ester + NADP+ (R10122, EC 1.3.1.10). Catalysed by enoyl-[acyl-carrier protein] reductase I: fabI.
10. Pimeloyl-[acyl-carrier protein] methyl ester <=> Pimeloyl-[acyl-carrier protein]. Pimeloyl-[acyl-carrier protein] methyl ester + H2O <=> Pimeloyl-[acyl-carrier protein] + Methanol (R09725, EC 3.1.1.85). Catalysed by pimeloyl-[acyl-carrier protein] methyl ester esterase: bioH (J7445_10070).

Histidine biosynthesis, PRPP => histidine (module M00026, complete in this genome)
1. 5-Phospho-alpha-D-ribose 1-diphosphate <=> 1-(5-Phospho-D-ribosyl)-ATP. 1-(5-Phospho-D-ribosyl)-ATP + Diphosphate <=> ATP + 5-Phospho-alpha-D-ribose 1-diphosphate (R01071, EC 2.4.2.17). Catalysed by ATP phosphoribosyltransferase: J7445_01655.
2. 1-(5-Phospho-D-ribosyl)-ATP <=> Phosphoribosyl-AMP. 1-(5-Phospho-D-ribosyl)-ATP + H2O <=> Phosphoribosyl-AMP + Diphosphate (R04035, EC 3.6.1.31). Catalysed by phosphoribosyl-ATP pyrophosphohydrolase: J7445_07055.
3. Phosphoribosyl-AMP <=> 5-(5-Phospho-D-ribosylaminoformimino)-1-(5-phosphoribosyl)-imidazole-4-carboxamide. Phosphoribosyl-AMP + H2O <=> 5-(5-Phospho-D-ribosylaminoformimino)-1-(5-phosphoribosyl)-imidazole-4-carboxamide (R04037, EC 3.5.4.19). Catalysed by phosphoribosyl-AMP cyclohydrolase: hisI (J7445_07060).
4. 5-(5-Phospho-D-ribosylaminoformimino)-1-(5-phosphoribosyl)-imidazole-4-carboxamide <=> N-(5'-Phospho-D-1'-ribulosylformimino)-5-amino-1-(5''-phospho-D-ribosyl)-4-imidazolecarboxamide (R04640, EC 5.3.1.16). Catalysed by phosphoribosylformimino-5-aminoimidazole carboxamide ribotide isomerase: hisA (J7445_07075).
5. N-(5'-Phospho-D-1'-ribulosylformimino)-5-amino-1-(5''-phospho-D-ribosyl)-4-imidazolecarboxamide <=> D-erythro-1-(Imidazol-4-yl)glycerol 3-phosphate. N-(5'-Phospho-D-1'-ribulosylformimino)-5-amino-1-(5''-phospho-D-ribosyl)-4-imidazolecarboxamide + L-Glutamine <=> D-erythro-1-(Imidazol-4-yl)glycerol 3-phosphate + 1-(5'-Phosphoribosyl)-5-amino-4-imidazolecarboxamide + L-Glutamate (R04558, EC 4.3.2.10). Catalysed by imidazole glycerol-phosphate synthase subunit HisF: hisF (J7445_07065); imidazole glycerol-phosphate synthase subunit HisH: hisH (J7445_07080).
6. D-erythro-1-(Imidazol-4-yl)glycerol 3-phosphate <=> 3-(Imidazol-4-yl)-2-oxopropyl phosphate. D-erythro-1-(Imidazol-4-yl)glycerol 3-phosphate <=> 3-(Imidazol-4-yl)-2-oxopropyl phosphate + H2O (R03457, EC 4.2.1.19). Catalysed by imidazoleglycerol-phosphate dehydratase: hisB (J7445_08175).
7. 3-(Imidazol-4-yl)-2-oxopropyl phosphate <=> L-Histidinol phosphate. L-Histidinol phosphate + 2-Oxoglutarate <=> 3-(Imidazol-4-yl)-2-oxopropyl phosphate + L-Glutamate (R03243, EC 2.6.1.9). Catalysed by histidinol-phosphate aminotransferase: J7445_08180.
8. L-Histidinol phosphate <=> L-Histidinol. Reaction R03013. No gene is listed for this step.
9. L-Histidinol <=> L-Histidinal. L-Histidinol + NAD+ <=> L-Histidinal + NADH + H+ (R03012, EC 1.1.1.23). Catalysed by histidinol dehydrogenase: hisD (J7445_01665).
10. L-Histidinal <=> L-Histidine. L-Histidinal + H2O + NAD+ <=> L-Histidine + NADH + H+ (R01163, EC 1.1.1.23). Catalysed by histidinol dehydrogenase: hisD.

Methylcitrate cycle (module M00982, complete in this genome)
1. Oxaloacetate + Propanoyl-CoA <=> 2-Methylcitrate. 2-Methylcitrate + CoA <=> Propanoyl-CoA + Oxaloacetate + H2O (R00931, EC 2.3.3.5). Catalysed by 2-methylcitrate synthase: prpC.
2. 2-Methylcitrate <=> 2-Methyl-trans-aconitate. 2-Methylcitrate <=> 2-Methyl-trans-aconitate + H2O (R11263, EC 4.2.1.117). Catalysed by 2-methylcitrate dehydratase (2-methyl-trans-aconitate forming): acnD (J7445_08615).
3. 2-Methyl-trans-aconitate <=> (Z)-But-2-ene-1,2,3-tricarboxylate (R11264, EC 5.3.3.-). Catalysed by 2-methylaconitate isomerase: prpF (J7445_08610).
4. (Z)-But-2-ene-1,2,3-tricarboxylate <=> (2S,3R)-3-Hydroxybutane-1,2,3-tricarboxylate. (2S,3R)-3-Hydroxybutane-1,2,3-tricarboxylate <=> (Z)-But-2-ene-1,2,3-tricarboxylate + H2O (R04425, EC 4.2.1.99). Catalysed by aconitate hydratase 2 / 2-methylisocitrate dehydratase: acnB.
5. (2S,3R)-3-Hydroxybutane-1,2,3-tricarboxylate <=> Succinate. (2S,3R)-3-Hydroxybutane-1,2,3-tricarboxylate <=> Pyruvate + Succinate (R00409, EC 4.1.3.30). Catalysed by methylisocitrate lyase: prpB (J7445_08625).
6. Succinate <=> Fumarate. Reaction R02164 (sdhA, J7445_01975, sdhC, sdhD), as in step 8 of module M00009.
7. Fumarate <=> (S)-Malate. Reaction R01082 (J7445_07470, fumC), as in step 9 of module M00009.
8. (S)-Malate <=> Oxaloacetate. Reaction R00342 (J7445_05415), as in step 10 of module M00009. Alternatively: Reaction R00361 (J7445_11125), as in step 10 of module M00009.

Deoxyribonucleotide biosynthesis, ADP/GDP/CDP/UDP => dATP/dGTP/dCTP/dUTP (module M00053, complete in this genome)
1. ADP <=> dADP. dADP + Thioredoxin disulfide + H2O <=> Thioredoxin + ADP (R02017, EC 1.17.4.1). Catalysed by ribonucleoside-diphosphate reductase alpha chain: nrdA (J7445_05005); ribonucleoside-diphosphate reductase beta chain: nrdB (J7445_04995).
2. dADP <=> dATP. ATP + dADP <=> ADP + dATP (R01137, EC 2.7.4.6). Catalysed by nucleoside-diphosphate kinase: ndk (J7445_06165).
3. New starting compound: GDP <=> dGDP. dGDP + Thioredoxin disulfide + H2O <=> GDP + Thioredoxin (R02019, EC 1.17.4.1). Catalysed by ribonucleoside-diphosphate reductase alpha chain: nrdA; ribonucleoside-diphosphate reductase beta chain: nrdB.
4. dGDP <=> dGTP. ATP + dGDP <=> ADP + dGTP (R01857, EC 2.7.4.6). Catalysed by nucleoside-diphosphate kinase: ndk.
5. New starting compound: CDP <=> dCDP. dCDP + Thioredoxin disulfide + H2O <=> Thioredoxin + CDP (R02024, EC 1.17.4.1). Catalysed by ribonucleoside-diphosphate reductase alpha chain: nrdA; ribonucleoside-diphosphate reductase beta chain: nrdB.
6. dCDP <=> dCTP. ATP + dCDP <=> ADP + dCTP (R02326, EC 2.7.4.6). Catalysed by nucleoside-diphosphate kinase: ndk.
7. New starting compound: UDP <=> dUDP. dUDP + Thioredoxin disulfide + H2O <=> Thioredoxin + UDP (R02018, EC 1.17.4.1). Catalysed by ribonucleoside-diphosphate reductase alpha chain: nrdA; ribonucleoside-diphosphate reductase beta chain: nrdB.
8. dUDP <=> dUTP. ATP + dUDP <=> ADP + dUTP (R02331, EC 2.7.4.6). Catalysed by nucleoside-diphosphate kinase: ndk.

Siroheme biosynthesis, glutamyl-tRNA => siroheme (module M00846, complete in this genome)
1. L-Glutamyl-tRNA(Glu) <=> (S)-4-Amino-5-oxopentanoate. Reaction R04109 (J7445_03170), as in step 2 of module M00121.
2. (S)-4-Amino-5-oxopentanoate <=> 5-Aminolevulinate. Reaction R02272 (hemL), as in step 3 of module M00121.
3. 5-Aminolevulinate <=> Porphobilinogen. Reaction R00036 (hemB), as in step 4 of module M00121.
4. Porphobilinogen <=> Hydroxymethylbilane. Reaction R00084 (hemC), as in step 5 of module M00121.
5. Hydroxymethylbilane <=> Uroporphyrinogen III. Reaction R03165 (J7445_02410), as in step 6 of module M00121.
6. Uroporphyrinogen III <=> Precorrin 2. 2 S-Adenosyl-L-methionine + Uroporphyrinogen III <=> 2 S-Adenosyl-L-homocysteine + Precorrin 2 (R03194, EC 2.1.1.107). Catalysed by uroporphyrin-III C-methyltransferase / precorrin-2 dehydrogenase / sirohydrochlorin ferrochelatase: cobA (J7445_05135); uroporphyrin-III C-methyltransferase: J7445_02415.
7. Precorrin 2 <=> Sirohydrochlorin. Precorrin 2 + NAD+ <=> Sirohydrochlorin + NADH + H+ (R03947, EC 1.3.1.76). Catalysed by uroporphyrin-III C-methyltransferase / precorrin-2 dehydrogenase / sirohydrochlorin ferrochelatase: cobA.
8. Sirohydrochlorin <=> Siroheme. Siroheme + 2 H+ <=> Fe2+ + Sirohydrochlorin (R02864, EC 4.99.1.4). Catalysed by uroporphyrin-III C-methyltransferase / precorrin-2 dehydrogenase / sirohydrochlorin ferrochelatase: cobA.

PreQ1 biosynthesis, GTP => 7-Aminomethyl-7-deazaguanine (module M00988, complete in this genome)
1. GTP <=> Formamidopyrimidine nucleoside triphosphate. Reaction R00428 (J7445_03340), as in step 1 of module M00126.
2. Formamidopyrimidine nucleoside triphosphate <=> 2,5-Diaminopyrimidine nucleoside triphosphate. Reaction R05046 (J7445_03340), as in step 2 of module M00126.
3. 2,5-Diaminopyrimidine nucleoside triphosphate <=> 2,5-Diamino-6-(5'-triphosphoryl-3',4'-trihydroxy-2'-oxopentyl)-amino-4-oxopyrimidine. Reaction R05048 (J7445_03340), as in step 3 of module M00126.
4. 2,5-Diamino-6-(5'-triphosphoryl-3',4'-trihydroxy-2'-oxopentyl)-amino-4-oxopyrimidine <=> 7,8-Dihydroneopterin 3'-triphosphate. Reaction R04639 (J7445_03340), as in step 4 of module M00126.
5. 7,8-Dihydroneopterin 3'-triphosphate <=> 6-Carboxy-5,6,7,8-tetrahydropterin. 7,8-Dihydroneopterin 3'-triphosphate + H2O <=> 6-Carboxy-5,6,7,8-tetrahydropterin + Acetaldehyde + Triphosphate (R09959, EC 4.1.2.50). Catalysed by 6-pyruvoyltetrahydropterin/6-carboxytetrahydropterin synthase: queD (J7445_00985).
6. 6-Carboxy-5,6,7,8-tetrahydropterin <=> 7-Carboxy-7-carbaguanine. 6-Carboxy-5,6,7,8-tetrahydropterin <=> 7-Carboxy-7-carbaguanine + Ammonia (R10002, EC 4.3.99.3). Catalysed by 7-carboxy-7-deazaguanine synthase: J7445_00995.
7. 7-Carboxy-7-carbaguanine <=> 7-Cyano-7-carbaguanine. 2 ATP + Ammonia + 7-Carboxy-7-carbaguanine <=> 2 AMP + 2 Diphosphate + 7-Cyano-7-carbaguanine (R09978, EC 6.3.4.20). Catalysed by 7-cyano-7-deazaguanine synthase: queC (J7445_00975).
8. 7-Cyano-7-carbaguanine <=> 7-Aminomethyl-7-carbaguanine. 7-Aminomethyl-7-carbaguanine + 2 NADP+ <=> 7-Cyano-7-carbaguanine + 2 NADPH + 2 H+ (R07605, EC 1.7.1.13). Catalysed by 7-cyano-7-deazaguanine reductase: queF (J7445_11610).

Shikimate pathway, phosphoenolpyruvate + erythrose-4P => chorismate (module M00022, complete in this genome)
1. Phosphoenolpyruvate + D-Erythrose 4-phosphate <=> 2-Dehydro-3-deoxy-D-arabino-heptonate 7-phosphate. Phosphoenolpyruvate + D-Erythrose 4-phosphate + H2O <=> 2-Dehydro-3-deoxy-D-arabino-heptonate 7-phosphate + Orthophosphate (R01826, EC 2.5.1.54). Catalysed by 3-deoxy-7-phosphoheptulonate synthase: aroG (J7445_00175); 3-deoxy-7-phosphoheptulonate synthase: J7445_01575.
2. 2-Dehydro-3-deoxy-D-arabino-heptonate 7-phosphate <=> 3-Dehydroquinate. 2-Dehydro-3-deoxy-D-arabino-heptonate 7-phosphate <=> 3-Dehydroquinate + Orthophosphate (R03083, EC 4.2.3.4). Catalysed by 3-dehydroquinate synthase: aroB (J7445_11795).
3. 3-Dehydroquinate <=> 3-Dehydroshikimate. 3-Dehydroquinate <=> 3-Dehydroshikimate + H2O (R03084, EC 4.2.1.10). Catalysed by 3-dehydroquinate dehydratase I: J7445_05560.
4. 3-Dehydroshikimate <=> Shikimate. Shikimate + NADP+ <=> 3-Dehydroshikimate + NADPH + H+ (R02413, EC 1.1.1.25). Catalysed by shikimate dehydrogenase: aroE (J7445_01015).
5. Shikimate <=> Shikimate 3-phosphate. ATP + Shikimate <=> ADP + Shikimate 3-phosphate (R02412, EC 2.7.1.71). Catalysed by shikimate kinase: J7445_11655.
6. Shikimate 3-phosphate <=> 5-O-(1-Carboxyvinyl)-3-phosphoshikimate. Phosphoenolpyruvate + Shikimate 3-phosphate <=> Orthophosphate + 5-O-(1-Carboxyvinyl)-3-phosphoshikimate (R03460, EC 2.5.1.19). Catalysed by 3-phosphoshikimate 1-carboxyvinyltransferase: aroA (J7445_04595).
7. 5-O-(1-Carboxyvinyl)-3-phosphoshikimate <=> Chorismate. 5-O-(1-Carboxyvinyl)-3-phosphoshikimate <=> Chorismate + Orthophosphate (R01714, EC 4.2.3.5). Catalysed by chorismate synthase: aroC (J7445_06765).

UDP-MurNAc biosynthesis, Fru-6P => UDP-MurNAc (module M00995, complete in this genome)
1. D-Fructose 6-phosphate <=> D-Glucosamine 6-phosphate. L-Glutamine + D-Fructose 6-phosphate <=> L-Glutamate + D-Glucosamine 6-phosphate (R00768, EC 2.6.1.16). Catalysed by glutamine---fructose-6-phosphate transaminase (isomerizing): glmS (J7445_00505).
2. D-Glucosamine 6-phosphate <=> alpha-D-Glucosamine 1-phosphate. alpha-D-Glucosamine 1-phosphate <=> D-Glucosamine 6-phosphate (R02060, EC 5.4.2.10). Catalysed by phosphoglucosamine mutase: glmM (J7445_08015).
3. alpha-D-Glucosamine 1-phosphate <=> N-Acetyl-alpha-D-glucosamine 1-phosphate. Acetyl-CoA + alpha-D-Glucosamine 1-phosphate <=> CoA + N-Acetyl-alpha-D-glucosamine 1-phosphate (R05332, EC 2.3.1.157). Catalysed by bifunctional UDP-N-acetylglucosamine pyrophosphorylase / glucosamine-1-phosphate N-acetyltransferase: glmU (J7445_10365).
4. N-Acetyl-alpha-D-glucosamine 1-phosphate <=> UDP-N-acetyl-alpha-D-glucosamine. UTP + N-Acetyl-alpha-D-glucosamine 1-phosphate <=> Diphosphate + UDP-N-acetyl-alpha-D-glucosamine (R00416, EC 2.7.7.23). Catalysed by bifunctional UDP-N-acetylglucosamine pyrophosphorylase / glucosamine-1-phosphate N-acetyltransferase: glmU.
5. UDP-N-acetyl-alpha-D-glucosamine <=> UDP-N-acetyl-3-(1-carboxyvinyl)-D-glucosamine. Phosphoenolpyruvate + UDP-N-acetyl-alpha-D-glucosamine <=> UDP-N-acetyl-3-(1-carboxyvinyl)-D-glucosamine + Orthophosphate (R00660, EC 2.5.1.7). Catalysed by UDP-N-acetylglucosamine 1-carboxyvinyltransferase: murA (J7445_10615).
6. UDP-N-acetyl-3-(1-carboxyvinyl)-D-glucosamine <=> UDP-N-acetylmuramate. UDP-N-acetylmuramate + NAD+ <=> UDP-N-acetyl-3-(1-carboxyvinyl)-D-glucosamine + NADH + H+ (R03191, EC 1.3.1.98). Catalysed by UDP-N-acetylmuramate dehydrogenase: murB (J7445_01920). Alternatively: UDP-N-acetylmuramate + NADP+ <=> UDP-N-acetyl-3-(1-carboxyvinyl)-D-glucosamine + NADPH + H+ (R03192, EC 1.3.1.98). Catalysed by UDP-N-acetylmuramate dehydrogenase: murB.

Tryptophan biosynthesis, chorismate => tryptophan (module M00023, complete in this genome)
1. Chorismate <=> Anthranilate. Chorismate + Ammonia <=> Anthranilate + Pyruvate + H2O (R00985, EC 4.1.3.27). Catalysed by anthranilate synthase component I: J7445_04590; anthranilate synthase component II: J7445_03265. Alternatively: Chorismate + L-Glutamine <=> Anthranilate + Pyruvate + L-Glutamate (R00986, EC 4.1.3.27). Catalysed by anthranilate synthase component I: J7445_04590; anthranilate synthase component II: J7445_03265.
2. Anthranilate <=> N-(5-Phospho-D-ribosyl)anthranilate. N-(5-Phospho-D-ribosyl)anthranilate + Diphosphate <=> Anthranilate + 5-Phospho-alpha-D-ribose 1-diphosphate (R01073, EC 2.4.2.18). Catalysed by anthranilate phosphoribosyltransferase: trpD (J7445_03270).
3. N-(5-Phospho-D-ribosyl)anthranilate <=> 1-(2-Carboxyphenylamino)-1-deoxy-D-ribulose 5-phosphate (R03509, EC 5.3.1.24). Catalysed by phosphoribosylanthranilate isomerase: J7445_00925.
4. 1-(2-Carboxyphenylamino)-1-deoxy-D-ribulose 5-phosphate <=> Indoleglycerol phosphate. 1-(2-Carboxyphenylamino)-1-deoxy-D-ribulose 5-phosphate <=> Indoleglycerol phosphate + CO2 + H2O (R03508, EC 4.1.1.48). Catalysed by indole-3-glycerol phosphate synthase: trpC (J7445_09660).
5. Indoleglycerol phosphate <=> L-Tryptophan. L-Serine + Indoleglycerol phosphate <=> L-Tryptophan + D-Glyceraldehyde 3-phosphate + H2O (R02722, EC 4.2.1.20). Catalysed by tryptophan synthase alpha chain: trpA (J7445_06715); tryptophan synthase beta chain: trpB (J7445_07465).

Glycolysis, core module involving three-carbon compounds (module M00002, complete in this genome)
1. Glycerone phosphate <=> D-Glyceraldehyde 3-phosphate. D-Glyceraldehyde 3-phosphate <=> Glycerone phosphate (R01015, EC 5.3.1.1). Catalysed by triosephosphate isomerase (TIM): J7445_09050.
2. D-Glyceraldehyde 3-phosphate <=> 3-Phospho-D-glyceroyl phosphate. D-Glyceraldehyde 3-phosphate + Orthophosphate + NAD+ <=> 3-Phospho-D-glyceroyl phosphate + NADH + H+ (R01061, EC 1.2.1.12). Catalysed by glyceraldehyde 3-phosphate dehydrogenase (phosphorylating): gap (J7445_01565), gap (J7445_10165).
3. 3-Phospho-D-glyceroyl phosphate <=> 3-Phospho-D-glycerate. ATP + 3-Phospho-D-glycerate <=> ADP + 3-Phospho-D-glyceroyl phosphate (R01512, EC 2.7.2.3). Catalysed by phosphoglycerate kinase: J7445_10495.
4. 3-Phospho-D-glycerate <=> 2-Phospho-D-glycerate. 2-Phospho-D-glycerate <=> 3-Phospho-D-glycerate (R01518, EC 5.4.2.11). Catalysed by 2,3-bisphosphoglycerate-dependent phosphoglycerate mutase: J7445_07605.
5. 2-Phospho-D-glycerate <=> Phosphoenolpyruvate. 2-Phospho-D-glycerate <=> Phosphoenolpyruvate + H2O (R00658, EC 4.2.1.11). Catalysed by enolase 1/2/3: eno (J7445_03505).
6. Phosphoenolpyruvate <=> Pyruvate. ATP + Pyruvate <=> ADP + Phosphoenolpyruvate (R00200, EC 2.7.1.40). Catalysed by pyruvate kinase: pyk (J7445_10800).

Threonine biosynthesis, aspartate => homoserine => threonine (module M00018, complete in this genome)
1. L-Aspartate <=> 4-Phospho-L-aspartate. Reaction R00480 (J7445_06225), as in step 1 of module M00016.
2. 4-Phospho-L-aspartate <=> L-Aspartate 4-semialdehyde. Reaction R02291 (asd), as in step 2 of module M00016.
3. L-Aspartate 4-semialdehyde <=> L-Homoserine. L-Homoserine + NAD+ <=> L-Aspartate 4-semialdehyde + NADH + H+ (R01773, EC 1.1.1.3). Catalysed by homoserine dehydrogenase: J7445_02580. Alternatively: L-Homoserine + NADP+ <=> L-Aspartate 4-semialdehyde + NADPH + H+ (R01775, EC 1.1.1.3). Catalysed by homoserine dehydrogenase: J7445_02580.
4. L-Homoserine <=> O-Phospho-L-homoserine. ATP + L-Homoserine <=> ADP + O-Phospho-L-homoserine (R01771, EC 2.7.1.39). Catalysed by homoserine kinase type II: thrB (J7445_01450).
5. O-Phospho-L-homoserine <=> L-Threonine. O-Phospho-L-homoserine + H2O <=> L-Threonine + Orthophosphate (R01466, EC 4.2.3.1). Catalysed by threonine synthase: J7445_02640.

Pyrimidine deoxyribonucleotide biosynthesis, UDP => dTTP (module M00938, complete in this genome)
1. UDP <=> dUDP. Reaction R02018 (nrdA, nrdB), as in step 7 of module M00053.
2. dUDP <=> dUTP. Reaction R02331 (ndk), as in step 8 of module M00053.
3. dUTP <=> dUMP. dUTP + H2O <=> dUMP + Diphosphate (R02100, EC 3.6.1.23). Catalysed by dUTP diphosphatase: dut (J7445_02360).
4. dUMP <=> dTMP. dUMP + 5,10-Methylenetetrahydrofolate <=> Dihydrofolate + dTMP (R02101, EC 2.1.1.45). Catalysed by thymidylate synthase: J7445_07665.
5. dTMP <=> dTDP. ATP + dTMP <=> ADP + dTDP (R02094, EC 2.7.4.9). Catalysed by dTMP kinase: J7445_07910.
6. dTDP <=> dTTP. ATP + dTDP <=> ADP + dTTP (R02093, EC 2.7.4.6). Catalysed by nucleoside-diphosphate kinase: ndk.

Ornithine biosynthesis, glutamate => ornithine (module M00028, complete in this genome)
1. L-Glutamate <=> N-Acetyl-L-glutamate. Acetyl-CoA + L-Glutamate <=> CoA + N-Acetyl-L-glutamate (R00259, EC 2.3.1.1). Catalysed by glutamate N-acetyltransferase / amino-acid N-acetyltransferase: argJ (J7445_09495); amino-acid N-acetyltransferase: argA (J7445_11185).
2. N-Acetyl-L-glutamate <=> N-Acetyl-L-glutamate 5-phosphate. ATP + N-Acetyl-L-glutamate <=> ADP + N-Acetyl-L-glutamate 5-phosphate (R02649, EC 2.7.2.8). Catalysed by acetylglutamate kinase: argB (J7445_03040).
3. N-Acetyl-L-glutamate 5-phosphate <=> N-Acetyl-L-glutamate 5-semialdehyde. N-Acetyl-L-glutamate 5-semialdehyde + Orthophosphate + NADP+ <=> N-Acetyl-L-glutamate 5-phosphate + NADPH + H+ (R03443, EC 1.2.1.38). Catalysed by N-acetyl-gamma-glutamyl-phosphate reductase: J7445_11790.
4. N-Acetyl-L-glutamate 5-semialdehyde <=> N-Acetylornithine. N-Acetylornithine + 2-Oxoglutarate <=> N-Acetyl-L-glutamate 5-semialdehyde + L-Glutamate (R02283, EC 2.6.1.11). Catalysed by acetylornithine/N-succinyldiaminopimelate aminotransferase: J7445_05745.
5. N-Acetylornithine <=> L-Ornithine. N-Acetylornithine + L-Glutamate <=> L-Ornithine + N-Acetyl-L-glutamate (R02282, EC 2.3.1.35). Catalysed by glutamate N-acetyltransferase / amino-acid N-acetyltransferase: argJ.

Guanine ribonucleotide biosynthesis, IMP => GDP,GTP (module M00050, complete in this genome)
1. IMP <=> Xanthosine 5'-phosphate. IMP + NAD+ + H2O <=> Xanthosine 5'-phosphate + NADH + H+ (R01130, EC 1.1.1.205). Catalysed by IMP dehydrogenase: guaB (J7445_03515).
2. Xanthosine 5'-phosphate <=> GMP. ATP + Xanthosine 5'-phosphate + Ammonia <=> AMP + Diphosphate + GMP (R01230, EC 6.3.5.2). Catalysed by GMP synthase (glutamine-hydrolysing): guaA (J7445_07090). Alternatively: ATP + Xanthosine 5'-phosphate + L-Glutamine + H2O <=> AMP + Diphosphate + GMP + L-Glutamate (R01231, EC 6.3.5.2). Catalysed by GMP synthase (glutamine-hydrolysing): guaA.
3. GMP <=> GDP. ATP + GMP <=> ADP + GDP (R00332, EC 2.7.4.8). Catalysed by guanylate kinase: gmk (J7445_06645).
4. GDP <=> GTP. ATP + GDP <=> ADP + GTP (R00330, EC 2.7.4.6). Catalysed by nucleoside-diphosphate kinase: ndk.

Pyrimidine ribonucleotide biosynthesis, UMP => UDP/UTP,CDP/CTP (module M00052, complete in this genome)
1. UMP <=> UDP. ATP + UMP <=> ADP + UDP (R00158, EC 2.7.4.22). Catalysed by uridylate kinase: J7445_11160.
2. UDP <=> UTP. ATP + UDP <=> ADP + UTP (R00156, EC 2.7.4.6). Catalysed by nucleoside-diphosphate kinase: ndk.
3. UTP <=> CTP. ATP + UTP + Ammonia <=> ADP + Orthophosphate + CTP (R00571, EC 6.3.4.2). Catalysed by CTP synthase: J7445_07515. Alternatively: ATP + UTP + L-Glutamine + H2O <=> ADP + Orthophosphate + CTP + L-Glutamate (R00573, EC 6.3.4.2). Catalysed by CTP synthase: J7445_07515.
4. CTP <=> CDP. ATP + CDP <=> ADP + CTP (R00570, EC 2.7.4.6). Catalysed by nucleoside-diphosphate kinase: ndk.

ADP-LDmanHep biosynthesis, sedoheptulose-7P => ADP-LDmanHep (module M00064, complete in this genome)
1. Sedoheptulose 7-phosphate <=> D-glycero-beta-D-manno-Heptose 7-phosphate (R05645, EC 5.3.1.28). Catalysed by D-sedoheptulose 7-phosphate isomerase: J7445_09715.
2. D-glycero-beta-D-manno-Heptose 7-phosphate <=> D-glycero-beta-D-manno-Heptose 1,7-bisphosphate. ATP + D-glycero-beta-D-manno-Heptose 7-phosphate <=> ADP + D-glycero-beta-D-manno-Heptose 1,7-bisphosphate (R05646, EC 2.7.1.167). Catalysed by D-glycero-beta-D-manno-heptose-7-phosphate kinase: hldA (J7445_02325).
3. D-glycero-beta-D-manno-Heptose 1,7-bisphosphate <=> D-glycero-beta-D-manno-Heptose 1-phosphate. D-glycero-beta-D-manno-Heptose 1,7-bisphosphate + H2O <=> D-glycero-beta-D-manno-Heptose 1-phosphate + Orthophosphate (R05647, EC 3.1.3.82). Catalysed by D-glycero-D-manno-heptose 1,7-bisphosphate phosphatase: gmhB (J7445_07565).
4. D-glycero-beta-D-manno-Heptose 1-phosphate <=> ADP-D-glycero-beta-D-manno-heptose. ATP + D-glycero-beta-D-manno-Heptose 1-phosphate <=> Diphosphate + ADP-D-glycero-beta-D-manno-heptose (R05644, EC 2.7.7.70). Catalysed by D-glycero-beta-D-manno-heptose 1-phosphate adenylyltransferase: rfaE2 (J7445_08675).
5. ADP-D-glycero-beta-D-manno-heptose <=> ADP-L-glycero-beta-D-manno-heptose (R05176, EC 5.1.3.20). Catalysed by ADP-L-glycero-D-manno-heptose 6-epimerase: rfaD (J7445_02330).

NAD biosynthesis, aspartate => quinolinate => NAD (module M00115, complete in this genome)
1. L-Aspartate <=> Iminoaspartate. L-Aspartate + Oxygen <=> Iminoaspartate + Hydrogen peroxide (R00481, EC 1.4.3.16). Catalysed by L-aspartate oxidase: nadB (J7445_01045).
2. Iminoaspartate <=> Quinolinate. Quinolinate + 2 H2O + Orthophosphate <=> Iminoaspartate + Glycerone phosphate (R04292, EC 2.5.1.72). Catalysed by quinolinate synthase: nadA (J7445_01035).
3. Quinolinate <=> Nicotinate D-ribonucleotide. Nicotinate D-ribonucleotide + Diphosphate + CO2 <=> Quinolinate + 5-Phospho-alpha-D-ribose 1-diphosphate (R03348, EC 2.4.2.19). Catalysed by nicotinate-nucleotide pyrophosphorylase (carboxylating): nadC (J7445_01025).
4. Nicotinate D-ribonucleotide <=> Deamino-NAD+. ATP + Nicotinate D-ribonucleotide <=> Diphosphate + Deamino-NAD+ (R03005, EC 2.7.7.18). Catalysed by nicotinate-nucleotide adenylyltransferase: nadD (J7445_10275).
5. Deamino-NAD+ <=> NAD+. ATP + Deamino-NAD+ + Ammonia <=> AMP + Diphosphate + NAD+ (R00189, EC 6.3.1.5). Catalysed by NAD+ synthase: nadE (J7445_03375).

Coenzyme A biosynthesis, pantothenate => CoA (module M00120, complete in this genome)
1. Pantothenate <=> D-4'-Phosphopantothenate. ATP + Pantothenate <=> ADP + D-4'-Phosphopantothenate (R03018, EC 2.7.1.33). Catalysed by biotin---[acetyl-CoA-carboxylase] ligase / type III pantothenate kinase: J7445_08670.
2. D-4'-Phosphopantothenate <=> (R)-4'-Phosphopantothenoyl-L-cysteine. CTP + D-4'-Phosphopantothenate + L-Cysteine <=> CMP + Diphosphate + (R)-4'-Phosphopantothenoyl-L-cysteine (R04231, EC 6.3.2.5). Catalysed by phosphopantothenoylcysteine decarboxylase / phosphopantothenate---cysteine ligase: coaBC (J7445_00295).
3. (R)-4'-Phosphopantothenoyl-L-cysteine <=> Pantetheine 4'-phosphate. (R)-4'-Phosphopantothenoyl-L-cysteine <=> Pantetheine 4'-phosphate + CO2 (R03269, EC 4.1.1.36). Catalysed by phosphopantothenoylcysteine decarboxylase / phosphopantothenate---cysteine ligase: coaBC.
4. Pantetheine 4'-phosphate <=> Dephospho-CoA. ATP + Pantetheine 4'-phosphate <=> Diphosphate + Dephospho-CoA (R03035, EC 2.7.7.3). Catalysed by pantetheine-phosphate adenylyltransferase: coaD (J7445_11205).
5. Dephospho-CoA <=> CoA. ATP + Dephospho-CoA <=> ADP + CoA (R00130, EC 2.7.1.24). Catalysed by dephospho-CoA kinase: J7445_00215.

Molybdenum cofactor biosynthesis, GTP => molybdenum cofactor (module M00880, complete in this genome)
1. GTP <=> (8S)-3',8-Cyclo-7,8-dihydroguanosine 5'-triphosphate. GTP + S-Adenosyl-L-methionine + Reduced acceptor <=> (8S)-3',8-Cyclo-7,8-dihydroguanosine 5'-triphosphate + 5'-Deoxyadenosine + L-Methionine + Acceptor (R09394, EC 4.1.99.22). Catalysed by GTP 3',8-cyclase: moaA (J7445_00375).
2. (8S)-3',8-Cyclo-7,8-dihydroguanosine 5'-triphosphate <=> Precursor Z. (8S)-3',8-Cyclo-7,8-dihydroguanosine 5'-triphosphate + H2O <=> Precursor Z + Diphosphate (R11372, EC 4.6.1.17). Catalysed by cyclic pyranopterin monophosphate synthase: moaC (J7445_00365), J7445_08685.
3. Precursor Z <=> Molybdopterin. Precursor Z + 2 Thiocarboxy-[sulfur-carrier protein] <=> Molybdopterin + 2 Sulfur-carrier protein (R09395, EC 2.8.1.12). Catalysed by molybdopterin synthase catalytic subunit: J7445_00355.
4. Molybdopterin <=> Adenylated molybdopterin. ATP + Molybdopterin <=> Diphosphate + Adenylated molybdopterin (R09726, EC 2.7.7.75). Catalysed by molybdopterin adenylyltransferase: mog (J7445_00330).
5. Adenylated molybdopterin <=> Molybdoenzyme molybdenum cofactor. Adenylated molybdopterin + Molybdate <=> Molybdoenzyme molybdenum cofactor + AMP + H2O (R09735, EC 2.10.1.1). Catalysed by molybdopterin molybdotransferase: J7445_00380.

Adenine ribonucleotide biosynthesis, IMP => ADP,ATP (module M00049, complete in this genome)
1. IMP <=> N6-(1,2-Dicarboxyethyl)-AMP. GTP + IMP + L-Aspartate <=> GDP + Orthophosphate + N6-(1,2-Dicarboxyethyl)-AMP (R01135, EC 6.3.4.4). Catalysed by adenylosuccinate synthase: J7445_04515.
2. N6-(1,2-Dicarboxyethyl)-AMP <=> AMP. N6-(1,2-Dicarboxyethyl)-AMP <=> Fumarate + AMP (R01083, EC 4.3.2.2). Catalysed by adenylosuccinate lyase: purB.
3. AMP <=> ADP. ATP + AMP <=> 2 ADP (R00127, EC 2.7.4.3). Catalysed by adenylate kinase: adk (J7445_02310).
4. ADP <=> ATP. ATP + NDP <=> ADP + Nucleoside triphosphate (R00331, EC 2.7.4.6). Catalysed by nucleoside-diphosphate kinase: ndk.

CMP-KDO biosynthesis, ribulose-5P => CMP-KDO (module M00063, complete in this genome)
1. D-Ribulose 5-phosphate <=> D-Arabinose 5-phosphate. D-Arabinose 5-phosphate <=> D-Ribulose 5-phosphate (R01530, EC 5.3.1.13). Catalysed by arabinose-5-phosphate isomerase: J7445_01815.
2. D-Arabinose 5-phosphate <=> 3-Deoxy-D-manno-octulosonate 8-phosphate. 3-Deoxy-D-manno-octulosonate 8-phosphate + Orthophosphate <=> Phosphoenolpyruvate + D-Arabinose 5-phosphate + H2O (R03254, EC 2.5.1.55). Catalysed by 2-dehydro-3-deoxyphosphooctonate aldolase (KDO 8-P synthase): kdsA (J7445_00485).
3. 3-Deoxy-D-manno-octulosonate 8-phosphate <=> 3-Deoxy-D-manno-octulosonate. 3-Deoxy-D-manno-octulosonate 8-phosphate + H2O <=> 3-Deoxy-D-manno-octulosonate + Orthophosphate (R03350, EC 3.1.3.45). Catalysed by 3-deoxy-D-manno-octulosonate 8-phosphate phosphatase (KDO 8-P phosphatase): J7445_08855.
4. 3-Deoxy-D-manno-octulosonate <=> CMP-3-deoxy-D-manno-octulosonate. CTP + 3-Deoxy-D-manno-octulosonate <=> Diphosphate + CMP-3-deoxy-D-manno-octulosonate (R03351, EC 2.7.7.38). Catalysed by 3-deoxy-manno-octulosonate cytidylyltransferase (CMP-KDO synthetase): kdsB (J7445_02300).

C1-unit interconversion, prokaryotes (module M00140, complete in this genome)
1. Tetrahydrofolate <=> 5,10-Methylenetetrahydrofolate. 5,10-Methylenetetrahydrofolate + Glycine + H2O <=> Tetrahydrofolate + L-Serine (R00945, EC 2.1.2.1). Catalysed by glycine hydroxymethyltransferase: J7445_02605.
